Primary bile acid biosynthesis in Lactobacillus helveticus
Subsystem of Lactobacillus helveticus strain KLDS1.8701 (Tjmoutinho/Lactobacillus), a genome-scale metabolic model of Lactobacillus helveticus. It holds 4 reactions and 1 gene.
The model file names no subsystems; reactions are grouped by the subsystem or pathway that their identifiers have in BiGG, VMH, KEGG or MetaCyc, so a group may be only a fragment of its pathway.

1. chenodeoxycholoyltaurine amidohydrolase (rxn02796_c), EC 3.5.1.24, 3.5.1.74
   H2O + Taurochenodeoxycholate <-> Taurine + Chenodiol  (cytosol)
   Genes: 1587_._22_._peg_._2050

2. Taurocholate amidohydrolase (rxn02015_c), EC 3.5.1.24
   H2O + Taurocholate <-> Taurine + Cholate  (cytosol)
   Genes: 1587_._22_._peg_._2050

3. Glycocholate amidohydrolase (rxn04068_c), EC 3.5.1.24
   H2O + Glycocholate <-> Glycine + Cholate  (cytosol)
   Genes: 1587_._22_._peg_._2050

4. Glycochenodeoxycholate amidohydrolase (rxn02795_c), EC 3.5.1.24
   H2O + Glycochenodeoxycholate <-> Glycine + Chenodiol  (cytosol)
   Genes: 1587_._22_._peg_._2050